One subsystem of Path2Models BMID000000140774, a genome-scale metabolic model of Enterobacter cloacae subsp. cloacae (strain ATCC 13047 / DSM 30054 / NBRC 13535 / NCDC 279-56): 32 reactions and 27 genes.
The model assigns no subsystems; reactions are grouped by the KEGG pathway of their KEGG reaction, so a group may be only a fragment of its pathway. Arrows are two-way because the pipeline did not curate directions.

- alpha-D-glucose 6-phosphate(2-) <-> alpha-D-glucose 1-phosphate(2-) in the intracellular. alpha-D-Glucose 1-phosphate 1,6-phosphomutase (EC 5.4.2.10, 5.4.2.2, 5.4.2.5, 5.4.2.6, 5.4.2.8), encoded by ECL_03027.
- H(+) + diphosphate(3-) + UDP-D-glucose(2-) <-> H(+) + UTP (3-) + alpha-D-glucose 1-phosphate(2-) in the intracellular. UTP:alpha-D-glucose-1-phosphate uridylyltransferase (EC 2.7.7.9), encoded by ECL_01632 or ECL_03365.
- alpha-D-galactose 1-phosphate(2-) + UDP-D-glucose(2-) <-> alpha-D-glucose 1-phosphate(2-) + UDP-alpha-D-galactose in the intracellular. UDP-glucose:alpha-D-galactose-1-phosphate uridylyltransferase (EC 2.7.7.12), encoded by ECL_02979.
- UDP-D-glucose(2-) <-> UDP-alpha-D-galactose in the intracellular. UDP-glucose 4-epimerase (EC 5.1.3.2), encoded by ECL_02978.
- H(+) + diphosphate(3-) + UDP-alpha-D-galactose <-> H(+) + UTP (3-) + alpha-D-galactose 1-phosphate(2-) in the intracellular. UTP:alpha-D-galactose-1-phosphate uridylyltransferase (EC 2.7.7.10), encoded by ECL_02979.
- H(+) + alpha-D-galactose 1-phosphate(2-) + ADP <-> ATP + D-galactopyranose in the intracellular. ATP:D-galactose 1-phosphotransferase (EC 2.7.1.6), encoded by ECL_02980.
- raffinose + D-galactopyranose <-> stachyose + H2O in the intracellular. R03634 (EC 3.2.1.22), encoded by ECL_05078.
- stachyose + H2O <-> beta-D-fructofuranose + manninotriose in the intracellular. Stachyose fructohydrolase (EC 3.2.1.26), encoded by ECL_01932.
- melibiose + D-galactopyranose <-> manninotriose + H2O in the intracellular. R05549 (EC 3.2.1.22), encoded by ECL_05078.
- sucrose + H2O <-> beta-D-fructofuranose + D-glucopyranose in the intracellular. sucrose glucohydrolase (EC 3.2.1.10, 3.2.1.20, 3.2.1.26, 3.2.1.48), encoded by ECL_01159 or ECL_02902 or ECL_05106.
- H2O + raffinose <-> melibiose + beta-D-fructofuranose in the intracellular. Raffinose fructohydrolase (EC 3.2.1.26), encoded by ECL_01932.
- melibiose + H2O <-> D-glucopyranose + D-galactopyranose in the intracellular. melibiose galactohydrolase (EC 3.2.1.20, 3.2.1.22), encoded by ECL_05078.
- H2O + raffinose <-> sucrose + D-galactopyranose in the intracellular. Raffinose galactohydrolase (EC 3.2.1.22), encoded by ECL_05078.
- H2O + 3-beta-D-galactosyl-sn-glycerol <-> alditol + D-galactopyranose in the intracellular. Galactosylglycerol galactohydrolase (EC 3.2.1.22), encoded by ECL_05078.
- H2O + Epimelibiose <-> D-mannopyranose + D-galactopyranose in the intracellular. Epimelibiose galactohydrolase (EC 3.2.1.22), encoded by ECL_05078.
- H2O + 1-O-β-D-glucopyranosyl-D-mannitol <-> D-glucitol + D-galactopyranose in the intracellular. Melibiitol galactohydrolase (EC 3.2.1.22), encoded by ECL_05078.
- H2O + alpha-D-galactosyl-(1->3)-1D-myo-inositol <-> myo-inositol + D-galactopyranose in the intracellular. 3-O-alpha-D-Galactosyl-1D-myo-inositol galactohydrolase (EC 3.2.1.22), encoded by ECL_05078.
- H2O + lactose <-> D-galactopyranose + alpha-D-glucose in the intracellular. Lactose galactohydrolase (EC 3.2.1.108, 3.2.1.23), encoded by ECL_01221 or ECL_03691.
- H(+) + alpha-D-glucose 6-phosphate(2-) + ADP <-> ATP + alpha-D-glucose in the intracellular. ATP:alpha-D-glucose 6-phosphotransferase (EC 2.7.1.1, 2.7.1.2), encoded by ECL_03726.
- H2O + alpha-D-glucose 6-phosphate(2-) <-> phosphate + alpha-D-glucose in the intracellular. alpha-D-Glucose 6-phosphate phosphohydrolase (EC 3.1.3.9), encoded by ECL_03726.
- H2O + galactan <-> galactan + D-galactopyranose in the intracellular. Galactan galactohydrolase (EC 3.2.1.23), encoded by ECL_01221 or ECL_02643 or ECL_03691.
- 2 H(+) + D-tagatose 1,6-bisphosphate + UDP <-> UTP (3-) + D-tagatofuranose 6-phosphate(2-) in the intracellular. UTP:D-Tagatose 6-phosphate 1-phosphotransferase (EC 2.7.1.11), encoded by ECL_02424 or ECL_05061.
- H(+) + D-tagatose 1,6-bisphosphate + ADP <-> ATP + D-tagatofuranose 6-phosphate(2-) in the intracellular. ATP:D-tagatose-6-phosphate 1-phosphotransferase (EC 2.7.1.11, 2.7.1.144, 2.7.1.145, 2.7.1.56), encoded by ECL_02424 or ECL_05061.
- 2 H(+) + D-tagatose 1,6-bisphosphate + CDP <-> CTP(3-) + D-tagatofuranose 6-phosphate(2-) in the intracellular. CTP:D-Tagatose 6-phosphate 1-phosphotransferase (EC 2.7.1.11), encoded by ECL_02424 or ECL_05061.
- 2 H(+) + D-tagatose 1,6-bisphosphate + IDP <-> ITP(3-) + D-tagatofuranose 6-phosphate(2-) in the intracellular. ITP:D-Tagatose 6-phosphate 1-phosphotransferase (EC 2.7.1.11), encoded by ECL_02424 or ECL_05061.
- D-tagatose 1,6-bisphosphate <-> D-glyceraldehyde 3-phosphate + glycerone phosphate in the intracellular. D-tagatose 1,6-bisphosphate D-glyceraldehyde-3-phosphate-lyase (glycerone-phosphate-forming) (EC 4.1.2.40), encoded by ECL_04519 or ECL_04526.
- pyruvate + D-glyceraldehyde 3-phosphate <-> 6-phosphonato-2-dehydro-3-deoxy-D-galactate(3-) in the intracellular. 2-dehydro-3-deoxy-D-galactonate-6-phosphate D-glyceraldehyde-3-phosphate-lyase (pyruvate-forming) (EC 4.1.2.21), encoded by ECL_00010.
- H(+) + ADP + 6-phosphonato-2-dehydro-3-deoxy-D-galactate(3-) <-> 2-dehydro-3-deoxy-D-galactonate + ATP in the intracellular. ATP:2-dehydro-3-deoxy-galactonokinase (EC 2.7.1.58), encoded by ECL_00009.
- D-galactonate <-> 2-dehydro-3-deoxy-D-galactonate + H2O in the intracellular. D-Galactonate hydro-lyase (EC 4.2.1.6), encoded by ECL_00011.
- 2 H(+) + Protein histidine + N-acetyl-D-galactosamine 6-phosphate <-> N-acetyl-D-galactosamine + Protein N(pi)-phospho-L-histidine in the intracellular. Protein-N(pai)-phosphohistidine:N-Acetyl-D-galactosamine N(pai)-phosphotransferase (EC 2.7.1.69), encoded by ECL_04520 or ECL_04521 or ECL_04522 or ECL_04523.
- 2 H(+) + D-galactosamine 6-phosphate + Protein histidine <-> Protein N(pi)-phospho-L-histidine + D-Chondrosamine in the intracellular. Protein-N(pai)-phosphohistidine:D-Galactosamine N(pai)-phosphotransferase (EC 2.7.1.69), encoded by ECL_04523.
- H2O + N-acetyl-D-galactosamine 6-phosphate <-> acetate + D-galactosamine 6-phosphate in the intracellular. N-acetyl-D-galactosamine 6-phosphate amidohydrolase (EC 3.5.1.25), encoded by ECL_04524.

Subsystem: Galactose metabolism